Valine, leucine and isoleucine degradation in Marvinbryantia formatexigens DSM 14469
Subsystem of . (ModelSEED/MicrobiomeNotebooks), a genome-scale metabolic model of Marvinbryantia formatexigens DSM 14469. It holds 4 reactions and 2 genes.
The model file names no subsystems; reactions are grouped by the subsystem or pathway that their identifiers have in BiGG, VMH, KEGG or MetaCyc, so a group may be only a fragment of its pathway.

reaction | equation | compartment | EC | gene rule | PMID
Propanoyl-CoA:carbon-dioxide ligase (ADP-forming) | ATP + Propionyl-CoA + H2CO3 -> ADP + Phosphate + H+ + D-methylmalonyl-CoA | cytosol | 6.4.1.3 | GEHMID_02945 | -
L-Isoleucine:2-oxoglutarate aminotransferase | 2-Oxoglutarate + L-Isoleucine <-> L-Glutamate + 3MOP | cytosol | 2.6.1.42 | GEHMID_21015 | -
L-Valine:2-oxoglutarate aminotransferase | 2-Oxoglutarate + L-Valine <-> L-Glutamate + 3-Methyl-2-oxobutanoate | cytosol | 2.6.1.42, 2.6.1.6 | GEHMID_21015 | -
L-Leucine:2-oxoglutarate aminotransferase | 2-Oxoglutarate + L-Leucine <-> L-Glutamate + 4MOP | cytosol | 2.6.1.42, 2.6.1.6, 2.6.1.67 | GEHMID_21015 | -

Genes: GEHMID_02945, GEHMID_21015